1A01_fsa_assembly_RAST_fbamodel_SEED_model (ashi198/FBA_analysis): Propanoate metabolism
Organism: an organism or community that the file does not name
10 reactions and 13 genes.
The model file names no subsystems; reactions are grouped by the subsystem or pathway that their identifiers have in BiGG, VMH, KEGG or MetaCyc, so a group may be only a fragment of its pathway.

reaction | equation | compartment | EC | gene rule | PMID
propanoyl CoA formate C propanoyltransferase | CoA + 2-Oxobutyrate ⇌ Formate + Propionyl-CoA | cytosol_0 | 2.3.1.-, 2.3.1.54 | 1A01.fsa_assembly.RAST.CDS.1822 | -
propanoyl CoA phosphate propanoyltransferase | Phosphate + Propionyl-CoA ⇌ CoA + Propionyl phosphate | cytosol_0 | 2.3.1.-, 2.3.1.222, 2.3.1.8 | 1A01.fsa_assembly.RAST.CDS.1768 or 1A01.fsa_assembly.RAST.CDS.2926 | -
propanoyl CoA oxaloacetate C propanoyltransferase thioester hydrolysing 1 carboxyethyl forming | H2O + Oxaloacetate + Propionyl-CoA → CoA + H+ + 2-Methylcitrate | cytosol_0 | 2.3.3.5, 4.1.3.31 | 1A01.fsa_assembly.RAST.CDS.2254 | -
2S 3R 3 hydroxybutane 1 2 3 tricarboxylate pyruvate lyase succinate forming | Methylisocitrate ⇌ Pyruvate + Succinate | cytosol_0 | 4.1.3.30 | 1A01.fsa_assembly.RAST.CDS.2253 | -
glycerone phosphate phosphate lyase methylglyoxal forming | Glycerone-phosphate → Phosphate + 2-Oxopropanal | cytosol_0 | 4.2.3.3 | 1A01.fsa_assembly.RAST.CDS.1005 | -
aldose reductase (methylglyoxal) | NADPH + H+ + 2-Oxopropanal ⇌ NADP + Acetol | cytosol_0 | 1.1.1.- | 1A01.fsa_assembly.RAST.CDS.3419 | -
Propionyladenylate CoA propionyltransferase | CoA + Propionyladenylate → AMP + H+ + Propionyl-CoA | cytosol_0 | 6.2.1.1, 6.2.1.17 | 1A01.fsa_assembly.RAST.CDS.2303 | -
Propanoate:CoA ligase (ADP-forming) | ATP + CoA + Propionate → ADP + Phosphate + Propionyl-CoA | cytosol_0 | 6.2.1.13 | 1A01.fsa_assembly.RAST.CDS.2257 | -
(2S,3R)-3-Hydroxybutane-1,2,3-tricarboxylate hydro-lyase | Methylisocitrate ⇌ H2O + cis-2-Methylaconitate | cytosol_0 | 4.2.1.99 | 1A01.fsa_assembly.RAST.CDS.1345 | -
Propane-1,3-diol:NAD+ 1-oxidoreductase | NADH + H+ + Propanal ⇌ NAD + Optal | cytosol_0 | 1.1.1.1, 1.1.1.202 | 1A01.fsa_assembly.RAST.CDS.987 or 1A01.fsa_assembly.RAST.CDS.3468 or 1A01.fsa_assembly.RAST.CDS.1735 | -